Pathway: Quorum sensing - Shewanella putrefaciens 200
KEGG pathway shp02024
Organism: Shewanella putrefaciens 200 (Prokaryotes > Bacteria > other Gammaproteobacteria > Shewanella)
Derived from the reference map by orthology, which does not show that the pathway is active here.
Class: Cellular Processes > Cellular community - prokaryotes

[Interactions and regulation (reference wiring, genes placed by orthology)]
- Sput200_1928 [qseC] activates Sput200_1927 [qseB] and Sput200_3186 [kdpE]/Sput200_4214 [kdpE] by phosphorylation.
- Sput200_0935 [luxS] is linked to R-THMF (relation type not given).

[Genes]
- Sput200_0935: quorum-sensing autoinducer 2 (AI-2), LuxS [K07173; EC 4.4.1.21]
- Sput200_3407: RNA chaperone Hfq [K03666]
- Sput200_2431: anthranilate synthase component I [K01657; EC 4.1.3.27]
- Sput200_2432: glutamine amidotransferase of anthranilate synthase [K01658; EC 4.1.3.27]
- Sput200_1177: phospho-2-dehydro-3-deoxyheptonate aldolase [K01626; EC 2.5.1.54]
- Sput200_2268: phospho-2-dehydro-3-deoxyheptonate aldolase [K01626; EC 2.5.1.54]
- Sput200_3372: phospho-2-dehydro-3-deoxyheptonate aldolase [K01626; EC 2.5.1.54]
- Sput200_1928: integral membrane sensor signal transduction histidine kinase [K07645; EC 2.7.13.3]
- Sput200_1927: two component transcriptional regulator, winged helix family [K07666]
- Sput200_3186: KDP operon signal transduction regulator, KdpE [K07667]
- Sput200_4214: two component response regulator for KtrAB potassium uptake, KtrE [K07667]
- Sput200_3604: conserved hypothetical protein [K20276]
- Sput200_0405: outer membrane adhesin like proteiin [K20276]
- Sput200_3646: AMP-dependent synthetase and ligase [K01897; EC 6.2.1.3]
- Sput200_0969: AMP-dependent synthetase and ligase [K01897; EC 6.2.1.3]
- Sput200_4201: AMP-dependent synthetase and ligase [K01897; EC 6.2.1.3]
- Sput200_1796: AMP-dependent synthetase and ligase [K01897; EC 6.2.1.3]
- Sput200_0583: catabolite gene activator, Crp [K10914]
- Sput200_1560: GTP cyclohydrolase II [K01497; EC 3.5.4.25]
- Sput200_2916: bifunctional diaminohydroxyphosphoribosylaminopyrimidine deaminase/5-amino-6-(5-phosphoribosylamino) uracil reductase, RibD [K11752; EC 3.5.4.26, 1.1.1.193]
- Sput200_4330: inner membrane insertase, YidC [K03217]
- Sput200_2501: peptidase S8 and S53 subtilisin kexin sedolisin [K14645; EC 3.4.21.-]
- Sput200_0152: preprotein translocase, SecE subunit [K03073]
- Sput200_2980: preprotein translocase, SecG subunit [K03075]
- Sput200_0185: preprotein translocase, SecY subunit [K03076]
- Sput200_2507: preprotein translocase, YajC subunit [K03210]
- Sput200_0363: preprotein translocase, SecA subunit [K03070; EC 7.4.2.8]
- Sput200_4095: signal recognition particle-docking protein FtsY [K03110]
- Sput200_4220: protein-export protein SecB [K03071]
- Sput200_1172: signal recognition particle protein [K03106; EC 3.6.5.4]
